One subsystem of Model Exported from COBRA Toolbox (hongzhonglu/yeast_GEM_multi_omics_analysis), a genome-scale metabolic model of Saccharomyces cerevisiae S288C: 11 reactions and 20 genes.

1. alpha 1,2-mannosyltransferase
   beta-D-mannosyldiacetylchitobiosyldiphosphodolichol + GDP-alpha-D-mannose + H+ => alpha-D-mannosyl-beta-D-mannosyldiacetylchitobiosyldiphosphodolichol + GDP  (cytoplasm)
   Genes: KTR4 or KTR3 or KRE2 or YUR1 or KTR2 or KTR5 or KTR1 or KTR6
   Note: model.S(604,171) curated (PR #222)

2. dolichyl-phosphate D-mannosyltransferase
   dolichyl phosphate + GDP-alpha-D-mannose => dolichyl D-mannosyl phosphate + GDP + H+  (cytoplasm)
   Genes: DPM1
   Note: model.S(601,318) curated (PR #222)

3. dolichyl-phosphate-mannose--protein mannosyltransferase
   dolichyl D-mannosyl phosphate => dolichyl phosphate + mannan  (cytoplasm)
   Genes: (PMT2 and PMT1) or PMT5 or PMT4 or PMT3
   Note: model.S(602,319) curated (PR #222)

4. Dolichyl-diphosphate phosphohydrolase
   H+ + H2O + Dolichyl diphosphate <=> dolichyl phosphate + phosphate  (cytoplasm)
   Genes: CAX4
   Note: added after new annotation (PR #142) | model.S(602,3615) curated (PR #222)

5. Alpha-1,2-mannosyltransferase ALG9 (EC 2.4.1.259) (EC 2.4.1.261) (Asparagine-linked glycosylation protein 9) (Dol-P-Man:Man(6)GlcNAc(2)-PP-Dol alpha-1,2-mannosyltransferase) (Dol-P-Man:Man(8)GlcNAc(2)-PP-Dol alpha-1,2-mannosyltransferase)
   dolichyl D-mannosyl phosphate + G10595 <=> dolichyl phosphate + G10596  (cytoplasm)
   Genes: ALG9
   Note: added after new annotation (PR #142) | model.S(602,3674) curated (PR #222)

6. Alpha-1,2-mannosyltransferase ALG9 (EC 2.4.1.259) (EC 2.4.1.261) (Asparagine-linked glycosylation protein 9) (Dol-P-Man:Man(6)GlcNAc(2)-PP-Dol alpha-1,2-mannosyltransferase) (Dol-P-Man:Man(8)GlcNAc(2)-PP-Dol alpha-1,2-mannosyltransferase)
   dolichyl D-mannosyl phosphate + G10597 <=> dolichyl phosphate + G00007  (cytoplasm)
   Genes: ALG9
   Note: added after new annotation (PR #142)

7. dolichyl beta-D-glucosyl phosphate:D-Glc-alpha-(1->3)-D-Man-alpha-(1->2)-D-Man-alpha-(1->2)-D-Man-alpha-(1->3)-[D-Man-alpha-(1->2)-D-Man-alpha-(1->3)-[D-Man-alpha-(1->2)-D-Man-alpha-(1->6)]-D-Man-alpha-(1->6)]-D-Man-beta-(1->4)-D-GlcNAc-beta-(1->4)-D-GlcNAc-diphosphodolichol alpha-1,3-glucosyltransferase
   H+ + Dolichyl beta-D-glucosyl phosphate + G10598 <=> dolichyl phosphate + G10599  (cytoplasm)
   Genes: ALG8
   Note: added after new annotation (PR #142) | model.S(602,3682) curated (PR #222)

8. UDPglucose:dolichyl-phosphate beta-D-glucosyltransferase
   dolichyl phosphate + UDP-D-glucose <=> 2 H+ + UDP + Dolichyl beta-D-glucosyl phosphate  (cytoplasm)
   Genes: ALG5
   Note: added after new annotation (PR #142) | MetaNetX ID curated (PR #220) | model.S(602,3689) curated (PR #222)

9. Initiation-specific alpha-1,6-mannosyltransferase (EC 2.4.1.232) (Outer chain elongation protein 1)
   GDP-alpha-D-mannose + G10694 <=> H+ + GDP + G01813  (cytoplasm)
   Genes: OCH1
   Note: added after new annotation (PR #142)

10. GDP-mannose:glycolipid 1,2-alpha-D-mannosyltransferase
   2 GDP-alpha-D-mannose + G00005 <=> 2 H+ + 2 GDP + G10526  (cytoplasm)
   Genes: ALG11
   Note: added after new annotation (PR #142)

11. GDP-mannose:glycolipid 1,2-alpha-D-mannosyltransferase
   2 GDP-alpha-D-mannose + G10526 <=> 2 H+ + 2 GDP + G00006  (cytoplasm)
   Genes: ALG11
   Note: added after new annotation (PR #142)

Subsystem: N-glycan biosynthesis